# Cardiolipin Biosynthesis CL(a-13:0/i-16:0/18:2(9Z,11Z)/i-20:0) (SMP0046559, PW047465)

Organism: Homo sapiens
Category: Disease

## Summary
Cardiolipin (CL) is an important component of the inner mitochondrial membrane where it constitutes about 20% of the total lipid composition. It is essential for the optimal function of numerous enzymes that are involved in mitochondrial energy metabolism. (Wikipedia) Cardiolipin biosynthesis occurs mainly in the mitochondria, but there also exists an alternative synthesis route for CDP-diacylglycerol that takes place in the endoplasmic reticulum. This second route may supplement this pathway. All membrane-localized enzymes are coloured dark green in the image. First, dihydroxyacetone phosphate (or glycerone phosphate) from glycolysis is used by the cytosolic enzyme glycerol-3-phosphate dehydrogenase [NAD(+)] to synthesize sn-glycerol 3-phosphate. Second, the mitochondrial outer membrane enzyme glycerol-3-phosphate acyltransferase esterifies an acyl-group to the sn-1 position of sn-glycerol 3-phosphate to form 1-acyl-sn-glycerol 3-phosphate (lysophosphatidic acid or LPA). Third, the enzyme 1-acyl-sn-glycerol-3-phosphate acyltransferase converts LPA into phosphatidic acid (PA or 1,2-diacyl-sn-glycerol 3-phosphate) by esterifying an acyl-group to the sn-2 position of the glycerol backbone. PA is then transferred to the inner mitochondrial membrane to continue cardiolipin synthesis. Fourth, magnesium-dependent phosphatidate cytidylyltransferase catalyzes the conversion of PA into CDP-diacylglycerol. Fifth, CDP-diacylglycerol--glycerol-3-phosphate 3-phosphatidyltransferase synthesizes phosphatidylglycerophosphate (PGP). Sixth, phosphatidylglycerophosphatase and protein-tyrosine phosphatase dephosphorylates PGP to form phosphatidylglycerol (PG). Last, cardiolipin synthase catalyzes the synthesis of cardiolipin by transferring a phosphatidyl group from a second CDP-diacylglycerol to PG. It requires a divalent metal cation cofactor. Newly synthesized cardiolipins undergo remodeling, a process carried out by the enzyme tafazzin. A mutated tafazzin gene disrupts this post-synthetic remodeling and causes Barth syndrome (BTHS), an X-linked human disease (PMID: 16973164). BTHS patients seem to lack acyl specificity and consequently, many potential cardiolipin species can exist (PMID: 16226238).

## Proteins
Phosphatidate cytidylyltransferase 2 (CDS2, O95674); Cardiolipin synthase (CRLS1, Q9UJA2); CDP-diacylglycerol--glycerol-3-phosphate 3-phosphatidyltransferase, mitochondrial (PGS1, Q32NB8); Glycerol-3-phosphate acyltransferase 1, mitochondrial (GPAM, Q9HCL2); Glycerol-3-phosphate dehydrogenase [NAD(+)], cytoplasmic (GPD1, P21695); Phosphatidylglycerophosphatase and protein-tyrosine phosphatase 1 (PTPMT1, Q8WUK0); 1-acyl-sn-glycerol-3-phosphate acyltransferase epsilon (AGPAT5, Q9NUQ2)

## Metabolites
Anteisotridecanoyl-CoA; CDP-DG(18:2(9Z,11Z)/i-20:0); CDP-DG(a-13:0/i-16:0); CL(a-13:0/i-16:0/18:2(9Z,11Z)/i-20:0); Coenzyme A; Cytidine monophosphate; Cytidine triphosphate; Dihydroxyacetone phosphate; Glycerol 3-phosphate; Hydrogen Ion; Isohexadecanoyl-CoA; LPA(a-13:0/0:0); NAD; NADH; PA(a-13:0/i-16:0); PG(a-13:0/i-16:0); PGP(a-13:0/i-16:0); Phosphate; Pyrophosphate; Water

## Reactions
1. NADH + Dihydroxyacetone phosphate + Hydrogen Ion => NAD + Glycerol 3-phosphate; catalyst: Glycerol-3-phosphate dehydrogenase [NAD(+)], cytoplasmic (GPD1)
2. Anteisotridecanoyl-CoA + Glycerol 3-phosphate => Coenzyme A + LPA(a-13:0/0:0); catalyst: Glycerol-3-phosphate acyltransferase 1, mitochondrial (GPAM)
3. Isohexadecanoyl-CoA + LPA(a-13:0/0:0) => Coenzyme A + PA(a-13:0/i-16:0); catalyst: 1-acyl-sn-glycerol-3-phosphate acyltransferase epsilon (AGPAT5)
4. Cytidine triphosphate + PA(a-13:0/i-16:0) => CDP-DG(a-13:0/i-16:0) + Pyrophosphate; catalyst: Phosphatidate cytidylyltransferase 2 (CDS2); EC 2.7.7.41
5. CDP-DG(a-13:0/i-16:0) + Glycerol 3-phosphate => Cytidine monophosphate + PGP(a-13:0/i-16:0); catalyst: CDP-diacylglycerol--glycerol-3-phosphate 3-phosphatidyltransferase, mitochondrial (PGS1); EC 2.7.8.5
6. Water + PGP(a-13:0/i-16:0) => Phosphate + PG(a-13:0/i-16:0); catalyst: Phosphatidylglycerophosphatase and protein-tyrosine phosphatase 1 (PTPMT1)
7. PG(a-13:0/i-16:0) + CDP-DG(18:2(9Z,11Z)/i-20:0) => Cytidine monophosphate + CL(a-13:0/i-16:0/18:2(9Z,11Z)/i-20:0); catalyst: Cardiolipin synthase (CRLS1)

## Linked pathways
Glycolysis via Dihydroxyacetone phosphate

## References
PMID 16678169, PMID 21173190, PMID 22409430, PMID 18238778, PMID 16460752, PMID 24549054, PMID 7772607, PMID 14702039, PMID 17974005